YL44 (AGStecher/OMM12-Resource): uracil degradation I (reductive)
Organism: Akkermansia muciniphila
5 reactions and 1 gene.

- H2O + 2 H+ + 3-Ureidopropanoate → CO2 + NH3 + beta-Alanine in the cytosol. N-Carbamoyl-beta-alanine amidohydrolase (EC 3.5.1.6), encoded by QQR34199_1. KEGG R00905; MetaNetX MNXR96347.
- H2O + 2 H+ + 3-Ureidoisobutyrate → CO2 + NH3 + 3-Aminoisobutanoate in the cytosol. 3-Ureidoisobutyrate amidohydrolase (EC 3.5.1.6), encoded by QQR34199_1.
- H2O + 2 H+ + 2-Fluoro-3-ureidopropionic acid → CO2 + NH3 + alpha-Fluoro-beta-alanine in the cytosol. alpha-fluoro-beta-ureidopropionic acid amidohydrolase (EC 3.5.1.6), encoded by QQR34199_1. KEGG R08228; MetaNetX MNXR95504.
- H2O + 2 H+ + 3-Ureidoisobutyrate → CO2 + NH3 + D-3-Amino-isobutanoate in the cytosol. 3-Ureidoisobutyrate amidohydrolase (EC 3.5.1.6), encoded by QQR34199_1.
- H2O + 2 H+ + 3-Ureidoisobutyrate → CO2 + NH3 + L-3-Amino-isobutyrate in the cytosol. 3-Ureidoisobutyrate amidohydrolase (EC 3.5.1.6), encoded by QQR34199_1.